Model Exported from COBRA Toolbox (duartetorreserick/Genome-scale_metabolic_reconstruction): NADH repair
Organism: an organism or community that the file does not name
4 reactions and 2 genes.
The model file names no subsystems; reactions are grouped by the subsystem or pathway that their identifiers have in BiGG, VMH, KEGG or MetaCyc, so a group may be only a fragment of its pathway.

- H2O + NADH → (S)-NADHX in the cytosol. RXN-12753, no gene assigned.
- ATP + (S)-NADHX → H+ + ADP + phosphate + NADH in the cytosol. 4.2.1.93-RXN, encoded by G_PHVUL.003G091700 [PHVUL.003G091700].
- H2O + NADH → (R)-NADHX in the cytosol. RXN-12754, no gene assigned.
- (R)-NADHX → (S)-NADHX in the cytosol. (6R)-6beta-hydroxy-1,4,5,6-tetrahydronicotinamide-adenine-dinucleotide 6-epimerase (EC 5.1.99.6), encoded by G_PHVUL.009G037700 [PHVUL.009G037700].

Genes: G_PHVUL.003G091700, G_PHVUL.009G037700